Sialic Acid Metabolism in Shewanella putrefaciens
Subsystem of Shewanella_putrefaciens_CN-32_SEED_model (yw595/SEED), a genome-scale metabolic model of Shewanella putrefaciens. It holds 5 reactions and 5 genes.

reaction | equation | compartment | EC | gene rule | PMID
rxn03638: Acetyl-CoA:D-glucosamine-1-phosphate N-acetyltransferase | Acetyl-CoA + D-Glucosamine1-phosphate → CoA + H+ + N-Acetyl-D-glucosamine1-phosphate | cytosol | 2.3.1.4 | peg.4136 | -
rxn00293: UTP:N-acetyl-alpha-D-glucosamine-1-phosphate uridylyltransferase | UTP + N-Acetyl-D-glucosamine1-phosphate ⇌ PPi + UDP-N-acetylglucosamine | cytosol | 2.7.7.23 | peg.4136 | -
rxn01316: N-Acetylneuraminate pyruvate-lyase (pyruvate-phosphorylating) | H2O + Phosphoenolpyruvate + N-Acetyl-D-mannosamine → Phosphate + H+ + Neu5Ac | cytosol | 2.5.1.56 | peg.2751 | -
rxn00827: CTP:N-acylneuraminate cytidylyltransferase | CTP + Neu5Ac → PPi + CMP-N-acetylneuraminate | cytosol | 2.7.7.43 | peg.2752 and peg.2753 | -
rxn01485: D-Glucosamine 1-phosphate 1,6-phosphomutase | D-Glucosamine1-phosphate ⇌ D-Glucosamine phosphate | cytosol | 5.4.2.2 | peg.2978 | -